Results_151006_Anaerobic_0.25_iMM904_NADcorrected_1127_FTHFLm_Rintala_Anaerobic (tlawrence3/Tasmanian-Devil): Alanine and Aspartate Metabolism
Organism: Saccharomyces cerevisiae S288C
5 reactions and 7 genes.
The model file names no subsystems; reactions are grouped by the subsystem or pathway that their identifiers have in BiGG, VMH, KEGG or MetaCyc, so a group may be only a fragment of its pathway.

1. R_ASADi
   4 Phospho L aspartate + H + Nicotinamide adenine dinucleotide phosphate reduced -> L Aspartate 4 semialdehyde + NADP+ + Phosphate  (cytosol)
   Genes: HOM2 [YDR158W]

2. R_ARGSSr
   L_Aspartate + ATP + L_Citrulline <-> AMP + N omega L Arginino succinate + H + Diphosphate  (cytosol)
   Genes: ARG1 [YOL058W]

3. L-asparaginase (R_ASNN), EC 3.5.1.1, 3.5.1.38, 3.5.5.4
   L_Asparagine + H2O -> L_Aspartate + Ammonium  (cytosol)
   Genes: ASP1 [YDR321W]

4. Asparagine synthase (glutamine-hydrolysing) (R_ASNS1), EC 6.3.5.4
   L_Aspartate + ATP + L_Glutamine + H2O -> AMP + L_Asparagine + L_Glutamate + H + Diphosphate  (cytosol)
   Genes: YML096W or ASN2 [YGR124W] or ASN1 [YPR145W]

5. Aspartate transaminase (R_ASPTA), EC 2.6.1.1
   2_Oxoglutarate + L_Aspartate <-> L_Glutamate + Oxaloacetate  (cytosol)
   Genes: AAT2 [YLR027C]